SRR9219923.asm1 (Gibbons-Lab/2021_microbiome_course_data): Pyrimidine catabolism
Organism: an organism or community that the file does not name
6 reactions and 5 genes.
The model file names no subsystems; reactions are grouped by the subsystem or pathway that their identifiers have in BiGG, VMH, KEGG or MetaCyc, so a group may be only a fragment of its pathway.

1. Dihydropyrimidinase (5,6-dihydrouracil) (DHPM1), EC 3.5.2.2
   5,6-dihydrouracil + H2O => N-Carbamoyl-beta-alanine + H+  (cytosol)
   Genes: k141_267_27

2. B-ureidopropionase (UPPN), EC 3.5.1.6
   N-Carbamoyl-beta-alanine + H2O + 2 H+ => Beta-Alanine + CO2 + Ammonium  (cytosol)
   Genes: k141_51_42 or k141_54_16

3. Dihydropyrimidinase (dihydrothymine) (DHPM2), EC 3.5.2.2
   5,6-Dihydrothymine + H2O => 3-Ureidoisobutyrate + H+  (cytosol)
   Genes: k141_267_27

4. Beta-ureidopropionase (D-3-amino-isobutanoate forming) (BUP2)
   3-Ureidoisobutyrate + H2O + 2 H+ => D-3-Amino-isobutanoate + CO2 + Ammonium  (cytosol)
   Genes: k141_51_42 or k141_54_16

5. Dihydrouracil dehydrogenase (NADP) (DURAD), EC 1.3.1.2
   5,6-dihydrouracil + Nicotinamide adenine dinucleotide phosphate <=> H+ + Nicotinamide adenine dinucleotide phosphate - reduced + Uracil  (cytosol)
   Genes: k141_272_19 or (k141_222_18 and k141_272_19)

6. Dihydrothymin dehydrogenase (NADP) (DURAD2), EC 1.3.1.2
   5,6-Dihydrothymine + Nicotinamide adenine dinucleotide phosphate <=> H+ + Nicotinamide adenine dinucleotide phosphate - reduced + Thymine  (cytosol)
   Genes: k141_222_18 and k141_272_19

Genes: k141_51_42, k141_54_16, k141_267_27, k141_272_19, k141_222_18